AGORA2 Staphylococcus aureus subsp aureus 21334: Aminosugar metabolism
Organism: Staphylococcus aureus subsp aureus 21334
13 reactions and 16 genes.

1. N-Acetylneuraminate lyase, EC 4.1.3.3
   N-acetylneuraminate => N-acetyl-D-mannosamine + Pyruvate  (cytosol)
   Genes: SA21334_RS11250

2. N-Acetyl-D-Mannosamine Kinase, EC 2.7.1.60
   N-acetyl-D-mannosamine + ATP => N-acetyl-D-mannosamine 6-phosphate(2-) + ADP + H+  (cytosol)
   Genes: SA21334_RS11255

3. N-acetylmannosamine 6-phosphate epimerase, EC 5.1.3.9
   N-acetyl-D-mannosamine 6-phosphate(2-) <=> N-acetyl-D-glucosamine 6-phosphate(2-)  (cytosol)
   Genes: SA21334_RS11265

4. N-Acetylglucosamine-6-Phosphate Deacetylase, EC 3.5.1.25
   N-acetyl-D-glucosamine 6-phosphate(2-) + H2O => Acetate + D-Glucosamine 6-phosphate  (cytosol)
   Genes: SA21334_RS12690

5. Glucosamine-6-Phosphate Deaminase, EC 3.5.99.6
   D-Glucosamine 6-phosphate + H2O => D-Fructose 6-phosphate + Ammonium  (cytosol)
   Genes: SA21334_RS12015

6. Glutamine-Fructose-6-Phosphate Transaminase, EC 2.6.1.16
   D-Fructose 6-phosphate + L-glutamine => D-Glucosamine 6-phosphate + L-glutamate  (cytosol)
   Genes: 904768.3.2036.peg

7. UDP-N-acetyl-D-glucosamine 2-epimerase (Hydrolysis), EC 3.2.1.183, 5.1.3.14, 5.1.3.7
   H2O + UDP-N-acetyl-alpha-D-glucosamine(2-) <=> N-acetyl-D-mannosamine + H+ + UDP  (cytosol)
   Genes: SA21334_RS16945 or SA21334_RS14155 or SA21334_RS16900

8. UDP-N-Acetylglucosamine Diphosphorylase, EC 2.7.7.23
   N-Acetyl-D-glucosamine 1-phosphate + H+ + UTP => Diphosphate + UDP-N-acetyl-alpha-D-glucosamine(2-)  (cytosol)
   Genes: 904768.3.179_5_4.peg

9. UDP-N-acetylglucosamine 2-epimerase, EC 5.1.3.14
   UDP-N-acetyl-alpha-D-glucosamine(2-) <=> UDP-N-acetyl-D-mannosamine  (cytosol)
   Genes: SA21334_RS16945 or SA21334_RS16900 or SA21334_RS14155

10. beta-1,4-N-acetylmannosaminyltransferase, EC 2.4.1.187
   UDP-N-acetyl-D-mannosamine + Undecaprenyl diphospho N-acetyl-glucosamine <=> N-Acetyl-beta-D-mannosaminyl-1,4-N-acetyl-D- glucosaminyldiphosphoundecaprenol + H+ + UDP  (cytosol)
   Genes: SA21334_RS12375

11. UDP-N-acetyl-D-mannosamine oxidoreductase, EC 1.1.1.336
   H2O + 2 NAD+ + UDP-N-acetyl-D-mannosamine => 3 H+ + 2 NADH + UDP-N-acetyl-D-mannosaminouronate  (cytosol)
   Genes: SA21334_RS16905

12. UDP-N-Acetylglucosamine 4-Epimerase, EC 5.1.3.7
   UDP-N-acetyl-alpha-D-glucosamine(2-) <=> UDP-N-acetyl-D-galactosamine(2-)  (cytosol)
   Genes: SA21334_RS16910 or SA21334_RS17085

13. UDP-N-acetylglucosamine 1-carboxyvinyltransferase (EC 2.5.1.7)
   Phosphoenolpyruvate + UDP-N-acetyl-alpha-D-glucosamine(2-) <=> phosphate + UDP-N-acetyl-3-O-(1-carboxyvinyl)-D-glucosamine  (cytosol)
   Genes: SA21334_RS14100 or SA21334_RS14220

Genes: SA21334_RS11250, SA21334_RS12690, SA21334_RS11265, SA21334_RS11255, SA21334_RS12015, 904768.3.2036.peg, SA21334_RS12375, SA21334_RS16905, SA21334_RS16945, SA21334_RS16900, SA21334_RS14155, SA21334_RS16910, SA21334_RS17085, SA21334_RS14100, SA21334_RS14220, 904768.3.179_5_4.peg